Galactose metabolism in an organism that the file does not name
Subsystem of Published model iAI549, a genome-scale metabolic model of an organism that the file does not name. It holds 1 reaction and 2 genes.
The model file names no subsystems; reactions are grouped by the subsystem or pathway that their identifiers have in BiGG, VMH, KEGG or MetaCyc, so a group may be only a fragment of its pathway.

1. UTP glucose 1 phosphate uridylyltransferase
   D Glucose 1 phosphate + H + UTP ⇌ Diphosphate + UDPglucose  (cytosol)
   Genes: 121 or 122

Genes: 121, 122